Oxford Tomato Core Model (ljs1002/Shameer-et-al-Productivity-potential-of-CAM): valine biosynthesis
Organism: an organism or community that the file does not name
4 reactions and 19 genes.

1. BRANCHED-CHAINAMINOTRANSFERVAL-RXN:Branched-chain amino acid aminotransferase (BRANCHED_CHAINAMINOTRANSFERVAL_RXN_p), EC 2.6.1.42
   2-KETOGLUTARATE + L-Valine <=> 2-KETO-ISOVALERATE + L-Glutamate  (plastid)
   Genes: (SOLYC01G017610.1) or (SOLYC12G088220.1) or (SOLYC03G043880.2) or (SOLYC04G077240.2) or (SOLYC05G031600.1) or (SOLYC07G021630.2) or (SOLYC02G091970.2) or (SOLYC00G178340.1)

2. ACETOLACTSYN-RXN:Acetolactate synthase (ACETOLACTSYN_RXN_p), EC 2.2.1.6
   2 Pyruvate + H+ => 2-ACETO-LACTATE + CARBON-DIOXIDE  (plastid)
   Genes: (SOLYC07G061940.2) or (SOLYC06G059880.2) or (SOLYC12G019300.1) or (SOLYC03G044330.1) or (SOLYC11G008780.1) or (SOLYC12G019310.1)

3. ACETOLACTREDUCTOISOM-RXN:Ketol-acid reductoisomerase (ACETOLACTREDUCTOISOM_RXN_p), EC 1.1.1.86
   H+ + NADPH + 2-ACETO-LACTATE => DIOH_ISOVALERATE + NADP  (plastid)
   Genes: (SOLYC07G053280.2) or (SOLYC12G010840.1)

4. DIHYDROXYISOVALDEHYDRAT-RXN:Dihydroxy-acid dehydratase (DIHYDROXYISOVALDEHYDRAT_RXN_p), EC 4.2.1.9
   DIOH_ISOVALERATE => H2O + 2-KETO-ISOVALERATE  (plastid)
   Genes: (SOLYC00G024150.2) or (SOLYC05G053540.2) or (SOLYC12G043020.1)

Genes: SOLYC07G053280.2, SOLYC12G010840.1, SOLYC00G024150.2, SOLYC05G053540.2, SOLYC12G043020.1, SOLYC01G017610.1, SOLYC12G088220.1, SOLYC03G043880.2, SOLYC04G077240.2, SOLYC05G031600.1, SOLYC07G021630.2, SOLYC02G091970.2, SOLYC00G178340.1, SOLYC07G061940.2, SOLYC06G059880.2, SOLYC12G019300.1, SOLYC03G044330.1, SOLYC11G008780.1, SOLYC12G019310.1